AGORA2 Escherichia coli O111 H8 str CVM9634: Heme synthesis
Organism: Escherichia coli O111 H8 str CVM9634
8 reactions and 7 genes.

1. Ferrochelatase, Cytosol (FCLTc)
   Fe2+ + Protoporphyrin → 2 H+ + Protoheme  (cytosol)
   Genes: BC62_RS24320
   MetaNetX MNXR70157

2. Heme O synthase (HEMEOS), EC 2.5.1.-
   Farnesyl diphosphate + H2O + Protoheme → Heme O + Diphosphate  (cytosol)
   Genes: BC62_RS02740
   MetaNetX MNXR83103

3. glutamate-1-semialdehyde aminotransferase (G1SAT), EC 5.4.3.8
   L-Glutamate 1-semialdehyde ⇌ 5-Amino-4-oxopentanoate  (cytosol)
   Genes: BC62_RS00240
   MetaNetX MNXR2422

4. Porphobilinogen Synthase (PPBNGS), EC 4.2.1.24
   2 5-Amino-4-oxopentanoate → 2 H2O + H+ + Porphobilinogen  (cytosol)
   Genes: BC62_RS10680
   Rhea 24067; KEGG R00036; MetaNetX MNXR103095

5. Hydroxymethylbilane Synthase (HMBS), EC 2.5.1.61, 4.3.1.8
   H2O + 4 Porphobilinogen → Hydroxymethylbilane + 4 Ammonium  (cytosol)
   Genes: BC62_RS08300
   Rhea 13188; KEGG R00084; MetaNetX MNXR100658

6. Uroporphyrinogen-Iii Synthase (UPP3S), EC 4.2.1.75
   Hydroxymethylbilane → H2O + Uroporphyrinogen III  (cytosol)
   Genes: BC62_RS08305
   KEGG R03165; MetaNetX MNXR105139

7. Uroporphyrinogen Decarboxylase (Uroporphyrinogen Iii) (UPPDC1), EC 4.1.1.37
   4 H+ + Uroporphyrinogen III → 4 CO2 + Coproporphyrinogen III  (cytosol)
   Genes: BC62_RS23845
   KEGG R03197; MetaNetX MNXR105140

8. uroporphyrinogen decarboxylase (uroporphyrinogen I) (UPPDC2b), EC 4.1.1.37
   UroporphyrinogenI + 4 H+ → 4 CO2 + Coproporphyrinogen I  (cytosol)
   Genes: BC62_RS23845
   MetaNetX MNXR5289